L-arginine degradation I (arginase pathway) in Serinicoccus marinus
Subsystem of Serinicoccus-marinus (paromita98/RECONSTRUCTION-OF-GENOME-SCALE-METABOLIC-MODEL), a genome-scale metabolic model of Serinicoccus marinus. It holds 9 reactions and 7 genes.

1. L-Arginine amidinohydrolase (rxn00394_c0), EC 3.5.3.1
   H2O + L-Arginine → Ornithine + Urea  (cytosol)

2. L-Ornithine:2-oxo-acid aminotransferase (rxn00467_c0), EC 2.6.1.13
   2-Oxoglutarate + Ornithine ⇌ L-Glutamate + L-Glutamate5-semialdehyde  (cytosol)
   Genes: NZ_CP043808_1_1075471_1076667 or NZ_CP043808_1_2560358_2559165

3. L-Glutamate 5-semialdehyde:NAD+ oxidoreductase (rxn00183_c0), EC 1.2.1.88, 1.5.1.12
   H2O + NAD + L-Glutamate5-semialdehyde → 2 H+ + NADH + L-Glutamate  (cytosol)
   Genes: NZ_CP043808_1_1073696_1075090 or NZ_CP043808_1_118565_117198 or NZ_CP043808_1_1243230_1244666 or NZ_CP043808_1_913564_915120

4. L-ornithine:2-oxoglutarate aminotransferase (rxn00468_c0), EC 2.6.1.13
   2-Oxoglutarate + Ornithine → H2O + H+ + L-Glutamate + 3,4-Dihydro-2H-Pyrrole-2-carboxylate  (cytosol)
   Genes: NZ_CP043808_1_1075471_1076667 or NZ_CP043808_1_2560358_2559165

5. (S)-1-pyrroline-5-carboxylate:NAD+ oxidoreductase (rxn00503_c0), EC 1.2.1.88, 1.5.1.12
   2 H2O + NAD + 1-Pyrroline-5-carboxylate → H+ + NADH + L-Glutamate  (cytosol)
   Genes: NZ_CP043808_1_1073696_1075090 or NZ_CP043808_1_118565_117198 or NZ_CP043808_1_1243230_1244666 or NZ_CP043808_1_913564_915120

6. (S)-1-pyrroline-5-carboxylate:NADP+ oxidoreductase (rxn00504_c0), EC 1.2.1.88, 1.5.1.12
   2 H2O + NADP + 1-Pyrroline-5-carboxylate → H+ + L-Glutamate + NADPH  (cytosol)
   Genes: NZ_CP043808_1_1073696_1075090 or NZ_CP043808_1_118565_117198 or NZ_CP043808_1_1243230_1244666 or NZ_CP043808_1_913564_915120

7. L-1-Pyrroline-3-hydroxy-5-carboxylate:NAD+ oxidoreductase (rxn03071_c0), EC 1.2.1.88, 1.5.1.12
   2 H2O + NAD + 3-Hydroxy-L-1-pyrroline-5-carboxylate ⇌ H+ + NADH + 4-Hydroxy-L-glutamate  (cytosol)
   Genes: NZ_CP043808_1_1073696_1075090 or NZ_CP043808_1_118565_117198 or NZ_CP043808_1_1243230_1244666 or NZ_CP043808_1_913564_915120

8. L-1-Pyrroline-3-hydroxy-5-carboxylate:NADP+ oxidoreductase (rxn03072_c0), EC 1.2.1.88, 1.5.1.12
   2 H2O + NADP + 3-Hydroxy-L-1-pyrroline-5-carboxylate ⇌ H+ + NADPH + 4-Hydroxy-L-glutamate  (cytosol)
   Genes: NZ_CP043808_1_1073696_1075090 or NZ_CP043808_1_118565_117198 or NZ_CP043808_1_1243230_1244666 or NZ_CP043808_1_913564_915120

9. L-erythro-4-Hydroxyglutamate:NAD+ oxidoreductase (rxn03424_c0), EC 1.2.1.88, 1.5.1.12
   2 H+ + NADH + 4-Hydroxy-L-glutamate ⇌ H2O + NAD + L-4-Hydroxyglutamatesemialdehyde  (cytosol)
   Genes: NZ_CP043808_1_1073696_1075090 or NZ_CP043808_1_118565_117198 or NZ_CP043808_1_1243230_1244666 or NZ_CP043808_1_450654_451583 or NZ_CP043808_1_913564_915120